GCA_900447045.1 (dienerlab/2026_strain_course): PWY-8187
Organism: an organism or community that the file does not name
7 reactions and 2 genes.

reaction | equation | compartment | EC | gene rule | PMID
Carbamoyl-phosphate:L-ornithine carbamoyltransferase | Carbamoylphosphate + Ornithine -> Phosphate + H+ + Citrulline | cytosol | 2.1.3.3 | UAWH01000014_1_221 | -
trans-4-Hydroxy-L-proline:NAD+ 5-oxidoreductase | NAD + trans-4-Hydroxy-L-proline -> 2 H+ + NADH + 3-Hydroxy-L-1-pyrroline-5-carboxylate | cytosol | 1.5.1.2 | UAWH01000019_1_70 | -
trans-4-Hydroxy-L-proline:NADP+ 5-oxidoreductase | NADP + trans-4-Hydroxy-L-proline -> 2 H+ + NADPH + 3-Hydroxy-L-1-pyrroline-5-carboxylate | cytosol | 1.5.1.2 | UAWH01000019_1_70 | -
L-glutamate 5-semialdehyde dehydratase (spontaneous) | L-Glutamate5-semialdehyde -> H2O + H+ + 1-Pyrroline-5-carboxylate | cytosol | - | - | -
L-Proline:NAD+ 5-oxidoreductase | 2 H+ + NADH + 1-Pyrroline-5-carboxylate -> NAD + L-Proline | cytosol | 1.5.1.2 | UAWH01000019_1_70 | -
proline oxidase | L-Proline + Ubiquinone-8 -> H+ + 1-Pyrroline-5-carboxylate + Ubiquinol-8 | cytosol | 1.5.1.2 | UAWH01000019_1_70 | -
L-Proline:NADP+ 5-oxidoreductase | 2 H+ + NADPH + 1-Pyrroline-5-carboxylate -> NADP + L-Proline | cytosol | 1.5.1.2 | UAWH01000019_1_70 | -